Path2Models BMID000000141370: Aminobenzoate degradation
Organism: Roseiflexus castenholzii (strain DSM 13941 / HLO8)
10 reactions and 11 genes.
The model assigns no subsystems; reactions are grouped by the KEGG pathway of their KEGG reaction, so a group may be only a fragment of its pathway. Arrows are two-way because the pipeline did not curate directions.

reaction | equation | compartment | EC | gene rule | PMID
MNXR6332_i: 4-Nitrophenyl phosphate phosphohydrolase | H2O + 4-nitrophenyl phosphate <=> H(+) + 4-nitrophenolate + phosphate | intracellular | 3.1.3.1, 3.1.3.2, 3.1.3.41 | Rcas_3268 or Rcas_1643 | -
MNXR17476_i: R07697 | boric acid + phenol <=> phenylboronic acid + dioxygen | intracellular | 1.14.-.- | Rcas_4362 | -
MNXR15996_i: R05265 | 3 H(+) + 2-hydroxy-4-nitrophenolate + dioxygen <=> nitrite + H2O + benzene-1,2,4-triol | intracellular | 1.14.-.- | Rcas_4362 | -
MNXR17485_i: nitrobenzene 1,2-dioxygenase | H(+) + dioxygen + nitrobenzene <=> nitrite + catechol | intracellular | 1.14.-.- | Rcas_4362 | -
MNXR6101_i: Anthranilate,NADH:oxygen oxidoreductase (1,2-hydroxylating, deaminating, decarboxylating) | 3 H(+) + NADH(2-) + anthranilate + dioxygen <=> CO(2) + NH4(+) + catechol + NAD(+) | intracellular | 1.14.12.1 | Rcas_0311 or Rcas_2708 | -
MNXR5836_i: Anthranilate,NADPH:oxygen oxidoreductase (1,2-hydroxylating, deaminating, decarboxylating) | 3 H(+) + anthranilate + dioxygen + NADPH <=> CO(2) + NH4(+) + catechol + NADP(+) | intracellular | 1.14.12.1 | Rcas_0311 or Rcas_2708 | -
MNXR17479_i: aniline dioxygenase | dioxygen + aniline <=> NH4(+) + catechol | intracellular | 1.14.-.- | Rcas_4362 | -
MNXR9831_i: Acylamide aminohydrolase | H2O + benzamide <=> NH4(+) + benzoate | intracellular | 3.5.1.13, 3.5.1.4, 3.5.5.1 | Rcas_2860 | -
MNXR59251_i: Benzoyl phosphate phosphohydrolase | H2O + Benzoyl phosphate <=> 2 H(+) + benzoate + phosphate | intracellular | 3.6.1.7 | Rcas_0240 | -
MNXR1863_i: (S)-3-Hydroxybutanoyl-CoA hydro-lyase | H2O + crotonoyl-CoA(4-) <=> (S)-3-hydroxybutanoyl-CoA(4-) | intracellular | 4.2.1.-, 4.2.1.116, 4.2.1.17, 4.2.1.55 | Rcas_3163 or MetaCyc_GH89_924_MONOMER or MetaCyc_GH89_987_MONOMER or MetaCyc_GH89_3205_MONOMER | -

Genes: Rcas_3268, Rcas_1643, Rcas_4362, Rcas_0311, Rcas_2708, Rcas_0240, Rcas_2860, Rcas_3163, MetaCyc_GH89_924_MONOMER, MetaCyc_GH89_987_MONOMER, MetaCyc_GH89_3205_MONOMER